Published model iYO844: Valine, leucine, and isoleucine metabolism
Organism: an organism that the file does not name
20 reactions and 20 genes.
The model file names no subsystems; reactions are grouped by the subsystem or pathway that their identifiers have in BiGG, VMH, KEGG or MetaCyc, so a group may be only a fragment of its pathway.

reaction | equation | compartment | EC | gene rule | PMID
acetolactate synthase (Also catalyzes ACHBS) | h + 2 pyr => alac-S + co2 | cytoplasm | 2.2.1.6 | BG10471 or (BG10671 and BG10670) | -
ketol-acid reductoisomerase (2,3-dihydroxy-3-methylbutanoate) | 23dhmb + nadp <=> alac-S + h + nadph | cytoplasm | 1.1.1.383, 1.1.1.86 | BG10672 | -
dihydroxy-acid dehydratase (2,3-dihydroxy-3-methylbutanoate) | 23dhmb => 3mob + h2o | cytoplasm | 4.2.1.9 | BG11532 | -
2-isopropylmalate synthase | 3mob + accoa + h2o => 3c3hmp + coa + h | cytoplasm | 2.3.3.13 | BG11948 | -
2-isopropylmalate hydratase | 2ippm + h2o <=> 3c3hmp | cytoplasm | 4.2.1.33 | BG11949 and BG11950 | -
valine dehydrogenase | h2o + nad + val-L <=> 3mob + h + nadh + nh4 | cytoplasm | 1.4.1.23, 1.4.1.9 | BG11723 | -
valine transaminase | akg + val-L <=> 3mob + glu-L | cytoplasm | 2.6.1.42, 2.6.1.6 | BG10546 or BG12749 | -
isoleucine transaminase | akg + ile-L <=> 3mop + glu-L | cytoplasm | 2.6.1.42 | BG10546 or BG12749 | -
leucine transaminase | akg + leu-L <=> 4mop + glu-L | cytoplasm | 2.6.1.42, 2.6.1.6, 2.6.1.67 | BG12749 or BG10546 | -
L-leucine dehydrogenase | h2o + leu-L + nad <=> 4mop + h + nadh + nh4 | cytoplasm | 1.4.1.9 | BG11723 | -
2-oxoisovalerate dehydrogenase (acylating; 4-methyl-2-oxopentaoate) | 4mop + coa + nad <=> co2 + ivcoa + nadh | cytoplasm | - | BG10305 or BG10306 or BG10307 or BG11725 | -
3-isopropylmalate dehydrogenase | 3c2hmp + nad => 3c4mop + h + nadh | cytoplasm | 1.1.1.85 | BG10675 | -
2-Oxo-4-methyl-3-carboxypentanoate decarboxylation | 3c4mop + h => 4mop + co2 | cytoplasm | 1.1.1.85 | - | -
3-isopropylmalate dehydratase | 3c2hmp <=> 2ippm + h2o | cytoplasm | 4.2.1.33 | BG11949 and BG11950 | -
methylmalonate-semialdehyde dehydrogenase | 2mop + coa + nad => co2 + nadh + ppcoa | cytoplasm | 1.2.1.27 | BG11117 | -
L-threonine deaminase | thr-L => 2obut + nh4 | cytoplasm | 4.3.1.19 | BG10673 | -
2-aceto-2-hydroxybutanoate synthase | 2obut + h + pyr => 2ahbut + co2 | cytoplasm | 2.2.1.6 | (BG10671 and BG10670) or BG10471 | -
ketol-acid reductoisomerase (2-Acetolactate) | 2ahbut + h + nadph <=> 23dhmp + nadp | cytoplasm | 1.1.1.86 | BG10672 | -
Dihydroxy-acid dehydratase (2,3-dihydroxy-3-methylpentanoate) | 23dhmp => 3mop + h2o | cytoplasm | 4.2.1.9 | BG11532 | -
3-oxoacid CoA-transferase (Succinyl-CoA: acetoacetate) | acac + succoa <=> aacoa + succ | cytoplasm | - | BG11154 and BG11153 | -